One subsystem of Eubacterium rectale (franciscozorrilla/Chalmers-iGEM2018), a genome-scale metabolic model of an organism or community that the file does not name: 28 reactions.

- D-Glucose [e] → D-Glucose [c_ere]. D-glucose transport via PEP:Pyr PTS, no gene assigned.
- CO2 [c_ere] ⇌ CO2 [e]. CO2 Transport, no gene assigned.
- N-Acetyl-D-glucosamine [e] + Phosphoenolpyruvate [c_ere] → N-Acetyl-D-glucosamine 6-phosphate [c_ere] + Pyruvate [c_ere]. N-Acetyl-D-glucosamine transport via PEP:Pyr PTS (EC 2.7.1.69), no gene assigned.
- L-Alanine [c_ere] ⇌ L-Alanine [e]. L-alanine reversible transport via proton symport, no gene assigned.
- Choline [c_ere] + H+ [c_ere] ⇌ Choline [e] + H+ [e]. choline transport via proton symport, reversible, no gene assigned.
- D-Alanine [c_ere] + H+ [c_ere] ⇌ D-Alanine [e] + H+ [e]. D-alanine transport via proton symport, no gene assigned.
- L-Proline [c_ere] → L-Proline [e]. Na+/Proline-L symporter, no gene assigned.
- L-Glutamate [c_ere] ⇌ L-Glutamate [e]. L-glutamate transport via proton symport, reversible, no gene assigned.
- ATP [c_ere] + Glycerol 3-phosphate [e] + H2O [c_ere] → ADP [c_ere] + Glycerol 3-phosphate [c_ere] + H+ [c_ere] + Phosphate [c_ere]. sn-Glycerol 3-phosphate transport via ABC system, no gene assigned.
- Lactose [e] + Phosphoenolpyruvate [c_ere] → Lactose-6-phosphate [c_ere] + Pyruvate [c_ere]. Lactose transport via PEP:Pyr PTS, no gene assigned.
- ATP [c_ere] + H2O [c_ere] + Maltose [e] → ADP [c_ere] + H+ [c_ere] + Maltose [c_ere] + Phosphate [c_ere]. maltose transport via ABC system, no gene assigned.
- ATP [c_ere] + H2O [c_ere] + Spermidine [e] → ADP [c_ere] + H+ [c_ere] + Phosphate [c_ere] + Spermidine [c_ere]. spermidine transport via ABC system, no gene assigned.
- H+ [e] + Uracil [e] → H+ [c_ere] + Uracil [c_ere]. uracil transport in via proton symport, no gene assigned.
- H+ [e] + Xanthine [e] → H+ [c_ere] + Xanthine [c_ere]. xanthine transport in via proton symport, no gene assigned.
- Butyrate [c_ere] → Butyrate [e]. Butyrate Transport, no gene assigned.
- Acetate [c_ere] ⇌ Acetate [e]. Acetate Transport, no gene assigned.
- L-Lactate [c_ere] ⇌ L-Lactate [e]. Lactate Transport, no gene assigned.
- Ammonium [e] ⇌ Ammonium [c_ere]. ammonium Transport, no gene assigned.
- Phosphate [c_ere] ⇌ Phosphate [e]. Phosphate Transport, no gene assigned.
- H2O [e] ⇌ H2O [c_ere]. H2O Transport, no gene assigned.
- Hydrogen sulfide [e] → Hydrogen sulfide [c_ere]. H2S Transport, no gene assigned.
- ATP [c_ere] + H2O [c_ere] + Ornithine [e] → ADP [c_ere] + H+ [c_ere] + Ornithine [c_ere] + Phosphate [c_ere]. ornithine transport via ABC system (EC 3.6.3.21), no gene assigned.
- H2 [c_ere] → H2 [e]. Hydrogen Trasnport, no gene assigned.
- Cellobiose [c_ere] → Cellobiose [e]. CellobioseTransport, no gene assigned.
- Lactose [e] → Lactose [c_ere]. LactoseTransport, no gene assigned.
- Methyl beta-D-galactoside [e] → Methyl beta-D-galactoside [c_ere]. methyl-galactoside transport system permease protein, no gene assigned.
- beta-D-galactoside [e] → beta-D-galactoside [c_ere]. Galactoside Transport, no gene assigned.
- ATP [c_ere] + H2O [c_ere] + D-Glucosamine [e] → ADP [c_ere] + D-Glucosamine 6-phosphate [c_ere] + H+ [c_ere]. glcamine Transport, no gene assigned.

Subsystem: Transport Reaction